90245.4 (emmamglass/PATHGENN): Fluorobenzoate degradation
Organism: Oligella urethralis
11 reactions and 7 genes.
The model file names no subsystems; reactions are grouped by the subsystem or pathway that their identifiers have in BiGG, VMH, KEGG or MetaCyc, so a group may be only a fragment of its pathway.
Gene identifiers with a prefix, such as hoh:Hoch_5279, appear to be sequence matches in KEGG and can belong to other species.

1. 4-fluorobenzoate,NADH:oxygen oxidoreductase (1,2-hydroxylating), EC 1.14.12.10
   4-Fluorobenzoate + NADH + O2 + H+ <=> 4-Fluorocyclohexadiene-cis,cis-1,2-diol-1-carboxylate + NAD  (cytosol)
   Genes: hoh:Hoch_5279 or our:CEQ07_11085 or our:CEQ07_11080 or our:CEQ07_11090

2. 4-Fluorocyclohexadiene-Cis,Cis-1,2-Diol-1-Carboxylate:Nad+Oxidoreductase (Decarboxylating), EC 1.3.1.25
   NAD + 4-Fluorocyclohexadiene-cis,cis-1,2-diol-1-carboxylate <=> NADH + CO2 + 4-Fluorocatechol  (cytosol)
   Genes: our:CEQ07_11095

3. 4-fluorocatechol:oxygen 1,2-oxidoreductase, EC 1.13.11.1
   4-Fluorocatechol + O2 <=> 3-Fluoro-cis,cis-muconate + 2 H+  (cytosol)
   Genes: our:CEQ07_11075

4. 5-Fluorocyclohexadiene-Cis,Cis-1,2-Diol-1-Carboxylate:Nad+Oxidoreductase (Decarboxylating), EC 1.3.1.25
   NAD + 5-Fluorocyclohexadiene-cis,cis-1,2-diol-1-carboxylate <=> NADH + CO2 + 4-Fluorocatechol  (cytosol)
   Genes: our:CEQ07_11095

5. 2-fluorobenzoate,NADH:oxygen oxidoreductase (1,2-hydroxylating), EC 1.14.12.10
   2-Fluorobenzoate + NADH + O2 + H+ <=> 2-Fluorocyclohexadiene-cis,cis-1,2-diol-1-carboxylate + NAD  (cytosol)
   Genes: hoh:Hoch_5279 or our:CEQ07_11085 or our:CEQ07_11080 or our:CEQ07_11090

6. 3-fluorobenzoate,NADH:oxygen oxidoreductase (1,2-hydroxylating), EC 1.14.12.10
   3-Fluorobenzoate + NADH + O2 + H+ <=> 3-Fluorocyclohexadiene-cis,cis-1,2-diol-1-carboxylate + NAD  (cytosol)
   Genes: hoh:Hoch_5279 or our:CEQ07_11085 or our:CEQ07_11080 or our:CEQ07_11090

7. 3-Fluorocyclohexadiene-Cis,Cis-1,2-Diol-1-Carboxylate:Nad+Oxidoreductase (Decarboxylating), EC 1.3.1.25
   NAD + 3-Fluorocyclohexadiene-cis,cis-1,2-diol-1-carboxylate <=> 3-Fluorocatechol + NADH + CO2  (cytosol)
   Genes: our:CEQ07_11095

8. 3-fluorocatechol:oxygen 1,2-oxidoreductase, EC 1.13.11.1
   3-Fluorocatechol + O2 <=> 2-Fluoro-cis,cis-muconate + 2 H+  (cytosol)
   Genes: our:CEQ07_11075

9. 2-fluorobenzoate,NADH:oxygen oxidoreductase (1,2-hydroxylating), EC 1.14.12.10
   NADH + O2 + H+ + 2-Fluorobenzoate <=> 6-Fluorocyclohexadiene-cis,cis-1,2-diol-1-carboxylate + NAD  (cytosol)
   Genes: hoh:Hoch_5279 or our:CEQ07_11085 or our:CEQ07_11080 or our:CEQ07_11090

10. 3-fluorobenzoate,NADH:oxygen oxidoreductase (1,2-hydroxylating), EC 1.14.12.10
   NADH + O2 + H+ + 3-Fluorobenzoate <=> 5-Fluorocyclohexadiene-cis,cis-1,2-diol-1-carboxylate + NAD  (cytosol)
   Genes: hoh:Hoch_5279 or our:CEQ07_11085 or our:CEQ07_11080 or our:CEQ07_11090

11. 4-fluoromuconolactone lyase (decyclizing), EC 5.5.1.1
   4-Fluoromuconolactone => H+ + 3-Fluoro-cis,cis-muconate  (cytosol)
   Genes: our:CEQ07_11070